1358410.3 (emmamglass/PATHGENN): Glycolysis / Gluconeogenesis
Organism: Campylobacter coli 15-537360
18 reactions and 21 genes.
The model file names no subsystems; reactions are grouped by the subsystem or pathway that their identifiers have in BiGG, VMH, KEGG or MetaCyc, so a group may be only a fragment of its pathway.
Identifiers like plf:PANA5342_3314 are KEGG genes, often of other species, which seem to stand in for this genome's matching genes.

1. ALCOHOL-DEHYDROG-RXN, EC 1.1.1.1, 1.1.1.71
   Ethanol + NAD <-> NADH + H+ + Acetaldehyde  (cytosol)
   Genes: plf:PANA5342_3314

2. 3-PGK, EC 2.7.2.3
   3-Phosphoglycerate + ATP <-> 1,3-Bisphospho-D-glycerate + ADP  (cytosol)
   Genes: ccq:N149_1363

3. 3-phosphoglyceraldehyde dehydrogenase, EC 1.2.1.12, 1.2.1.59
   NAD + Phosphate + Glyceraldehyde3-phosphate <-> NADH + H+ + 1,3-Bisphospho-D-glycerate  (cytosol)
   Genes: ccc:G157_01830

4. Acetyl-Coa Synthetase, EC 6.2.1.1
   ATP + CoA + Acetate -> PPi + AMP + Acetyl-CoA + H+  (cytosol)
   Genes: ccq:N149_1481

5. pyruvate synthase, EC 1.2.7.-, 1.2.7.1
   CoA + Pyruvate + 2 Oxidizedferredoxin <-> CO2 + Acetyl-CoA + H+ + 2 Reducedferredoxin  (cytosol)
   Genes: cjp:A911_02615 or ccq:N149_0525 or ccc:G157_01510

6. Phosphoglucomutase, EC 5.4.2.2, 5.4.2.5
   Glucose-1-phosphate <-> D-glucose-6-phosphate  (cytosol)
   Genes: salx:SALLE_v1c03860 or ccq:N149_1368

7. Glucose-6-Phosphate Isomerase, EC 5.1.3.15, 5.3.1.9
   D-glucose-6-phosphate <-> beta-D-Glucose 6-phosphate  (cytosol)
   Genes: ccq:N149_1479

8. Glucose-6-Phosphate Isomerase, EC 5.3.1.9
   beta-D-Glucose 6-phosphate <-> D-fructose-6-phosphate  (cytosol)
   Genes: ccq:N149_1479

9. ATP:oxaloacetate carboxy-lyase (transphosphorylating), EC 4.1.1.49
   ATP + Oxaloacetate <-> ADP + CO2 + Phosphoenolpyruvate  (cytosol)
   Genes: ccq:N149_0905

10. 14-3-2-protein, EC 4.2.1.11
   2-Phospho-D-glycerate <-> Phosphoenolpyruvate + H2O  (cytosol)
   Genes: ccq:N149_1626

11. ATP:pyruvate 2-O-phosphotransferase, EC 2.7.1.40
   ADP + Phosphoenolpyruvate + H+ <-> ATP + Pyruvate  (cytosol)
   Genes: ccq:N149_0389

12. (S)-Lactate:NAD+ oxidoreductase, EC 1.1.1.27
   L-Lactate + NAD <-> NADH + Pyruvate + H+  (cytosol)
   Genes: ccq:N149_1109

13. pyruvate dehydrogenase E1 component alpha subunit, EC 1.2.4.1, 2.2.1.6, 4.1.1.1
   Pyruvate + TPP + H+ -> CO2 + 2-Hydroxyethyl-ThPP  (cytosol)
   Genes: ccc:G157_02420 or ccc:G157_03230 or ccq:N149_1237

14. D-fructose 1,6-diphosphatase, EC 3.1.3.11
   1,6-di-O-phosphonato-beta-D-fructofuranose + H2O <-> Phosphate + 6-O-phosphonato-beta-D-fructofuranose  (cytosol)
   Genes: ccq:N149_0780

15. RXN-6182, EC 5.3.1.9
   6-O-phosphonato-alpha-D-glucopyranose <-> 6-O-phosphonato-beta-D-fructofuranose  (cytosol)
   Genes: ccq:N149_1479

16. 2-Phospho-D-glycerate 2,3-phosphomutase, EC 5.4.2.1, 5.4.2.11, 5.4.2.12
   3-Phosphoglycerate <-> 2-Phospho-D-glycerate  (cytosol)
   Genes: ccq:N149_0432

17. 1,6-Diphosphofructose aldolase, EC 4.1.2.13
   1,6-di-O-phosphonato-beta-D-fructofuranose <-> Glycerone-phosphate + Glyceraldehyde3-phosphate  (cytosol)
   Genes: ccc:G157_02530

18. Triosephosphate Isomerase, EC 5.3.1.1
   Glyceraldehyde3-phosphate <-> Glycerone-phosphate  (cytosol)
   Genes: ccc:G157_01840